AGORA2 Enterococcus faecalis WH571: Pyruvate metabolism
Organism: Enterococcus faecalis WH571
17 reactions and 23 genes.

1. acetaldehyde dehydrogenase (acetylating) (ACALD), EC 1.2.1.10
   Acetaldehyde + CoA + NAD+ ⇌ Acetyl-CoA + H+ + NADH  (cytosol)
   Genes: UE1_RS10555 or UE1_RS14330

2. Acetyl-CoA:carbon-dioxide ligase (ADP-forming) (ACCOACL), EC 6.4.1.2
   Acetyl-CoA + Carboxybiotin-carboxyl-carrier protein → Holocarboxylase (biotin covalent bound to Lys residue of apoC) + Malonyl-CoA  (cytosol)
   Genes: UE1_RS19895 and UE1_RS19900

3. Pyruvate-flavodoxin oxidoreductase (EC 1.2.7.-) (POR4), EC 1.2.7.1
   Acetyl-CoA + CO2 + Reduced ferredoxin ⇌ CoA + Oxidized ferredoxin + H+ + Pyruvate  (cytosol)
   Genes: UE1_RS16575 or UE1_RS17915

4. pyruvate formate lyase (PFL), EC 2.3.1.54
   CoA + Pyruvate → Acetyl-CoA + Formate  (cytosol)
   Genes: UE1_RS14275 or UE1_RS14270

5. phosphotransacetylase (PTAr), EC 2.3.1.8
   Acetyl-CoA + phosphate ⇌ Acetyl phosphate + CoA  (cytosol)
   Genes: UE1_RS10800

6. acetate kinase (ACKr), EC 2.7.2.1
   Acetate + ATP ⇌ Acetyl phosphate + ADP  (cytosol)
   Genes: UE1_RS15995

7. alcohol dehydrogenase (glycerol) (ALCD19), EC 1.1.1.1
   D-Glyceraldehyde + H+ + NADH ⇌ Glycerol + NAD+  (cytosol)
   Genes: UE1_RS10555 or UE1_RS14375

8. alcohol dehydrogenase (butanol) (ALCD4), EC 1.1.1.-
   butanol + NAD+ ⇌ Butanal + H+ + NADH  (cytosol)
   Genes: UE1_RS07365 and unknown gene

9. Dihydroxyacetone phosphotransferase (DHAPT), EC 2.7.1.121
   glycerone + Phosphoenolpyruvate → Dihydroxyacetone phosphate + Pyruvate  (cytosol)
   Genes: UE1_RS13000 or UE1_RS13000 or UE1_RS13010 or (UE1_RS13005 or UE1_RS20845)

10. Methylglyoxal Synthase (MGSA), EC 4.2.3.3
   Dihydroxyacetone phosphate → methylglyoxal + phosphate  (cytosol)
   Genes: UE1_RS10750

11. Lactoylglutathione Lyase (LGTHL), EC 4.4.1.5
   Reduced glutathione + methylglyoxal → (R)-S-lactoylglutathionate(1-)  (cytosol)
   Genes: UE1_RS11825

12. Hydroxyacylglutathione Hydrolase (GLYOX), EC 3.1.2.6
   H2O + (R)-S-lactoylglutathionate(1-) → Reduced glutathione + H+ + D-lactate  (cytosol)
   Genes: UE1_RS17480

13. Lactaldehyde Dehydrogenase (LCADi), EC 1.2.1.22
   H2O + (S)-lactaldehyde + NAD+ → 2 H+ + L-lactate + NADH  (cytosol)
   Genes: UE1_RS07650

14. L-Lactate dehydrogenase, irreversible (L_LACD)
   2 Ferricytochrome c + L-lactate → 2 Ferrocytochrome C + 2 H+ + Pyruvate  (cytosol)
   Genes: UE1_RS07655 or UE1_RS09360

15. L-Lactate dehydrogenase (ubiquinone) (L_LACD2), EC 1.1.2.3
   L-lactate + Ubiquinone-8 → Pyruvate + Ubiquinol-8  (cytosol)
   Genes: UE1_RS07655 or UE1_RS09360

16. L-Lactate dehydrogenase (menaquinone) (L_LACD3), EC 1.1.2.3
   L-lactate + Menaquinone 8 → Menaquinol 8 + Pyruvate  (cytosol)
   Genes: UE1_RS07655 or UE1_RS09360

17. Malic Enzyme (NADP) (ME2), EC 1.1.1.40
   L-malate + NADP+ → CO2 + NADPH + Pyruvate  (cytosol)
   Genes: UE1_RS12290

Genes: UE1_RS10555, UE1_RS14330, UE1_RS19895, UE1_RS19900, UE1_RS15995, UE1_RS14375, UE1_RS07365, UE1_RS13000, UE1_RS13010, UE1_RS13005, UE1_RS20845, UE1_RS17480, UE1_RS07650, UE1_RS11825, UE1_RS07655, UE1_RS09360, UE1_RS12290, UE1_RS10750, UE1_RS14275, UE1_RS14270, UE1_RS16575, UE1_RS17915, UE1_RS10800